One subsystem of AGORA2 Escherichia coli KTE57, a genome-scale metabolic model of Escherichia coli KTE57, version 2.01: 3 reactions and 2 genes.

- 3-Hydroxy-OPC4-CoA + Nicotinamide adenine dinucleotide ⇌ 3-Oxo-OPC4-CoA + proton + Nicotinamide adenine dinucleotide - reduced in the cytosol. 3-Hydroxy-OPC4-CoA :NAD+ Oxidoreductase, encoded by A1SM_RS01095 or A1SM_RS05120.
- 3-Hydroxy-OPC6-CoA + Nicotinamide adenine dinucleotide ⇌ 3-Oxo-OPC6-CoA + proton + Nicotinamide adenine dinucleotide - reduced in the cytosol. 3-Hydroxy-OPC6-CoA:NAD+ Oxidoreductase, encoded by A1SM_RS05120 or A1SM_RS01095.
- 3-Hydroxy-OPC8-CoA + Nicotinamide adenine dinucleotide ⇌ 3-Oxo-OPC8-CoA + proton + Nicotinamide adenine dinucleotide - reduced in the cytosol. 3-Hydroxy-OPC8-CoA:NAD+ Oxidoreductase, encoded by A1SM_RS01095 or A1SM_RS05120.

Genes: A1SM_RS01095, A1SM_RS05120

Subsystem: Fatty acid biosynthesis